One subsystem of Stanieria-Cyanosphaera (paromita98/RECONSTRUCTION-OF-GENOME-SCALE-METABOLIC-MODEL), a genome-scale metabolic model of Stanieria cyanosphaera: 28 reactions and 2 genes.

reaction | equation | compartment | EC | gene rule | PMID
Succinyl-CoA:acetyl-CoA C-acyltransferase | CoA + 3-Oxoadipyl-CoA -> Acetyl-CoA + Succinyl-CoA | cytosol | 2.3.1.9, 2.3.1.16 | - | -
acetyl-CoA:propanoyl-CoA 2-C-acetyltransferase | Acetyl-CoA + Propionyl-CoA <-> CoA + 2-Methylacetoacetyl-CoA | cytosol | 2.3.1.9, 2.3.1.16 | - | -
(2S,3S)-3-hydroxy-2-methylbutanoyl-CoA:NAD+ oxidoreductase | NAD + 2-methyl-3-hydroxy-butyryl-CoA <-> H+ + NADH + 2-Methylacetoacetyl-CoA | cytosol | 1.1.1.178 | - | -
3-hydroxy-2-methylbutyryl-CoA-dehydrogenase | NAD + 3-Hydroxy-2-methyl-butyryl-CoA <-> 2 H+ + NADH + 2-Methylacetoacetyl-CoA | cytosol | 1.1.1.178 | - | -
butanoyl-CoA:acetyl-CoA C-butanoyltransferase | Acetyl-CoA + Butyryl-CoA <-> CoA + 3-Oxohexanoyl-CoA | cytosol | 2.3.1.9, 2.3.1.16 | - | -
Octanoyl-CoA:acetyl-CoA C-acyltransferase | Acetyl-CoA + Octanoyl-CoA <-> CoA + 3-Oxodecanoyl-CoA | cytosol | 2.3.1.9, 2.3.1.16 | - | -
myristoyl-CoA:acetylCoA C-myristoyltransferase | Acetyl-CoA + Myristoyl-CoA <-> CoA + 3-Oxopalmitoyl-CoA | cytosol | 2.3.1.9, 2.3.1.16 | - | -
Decanoyl-CoA:acetyl-CoA C-acyltransferase | Acetyl-CoA + Decanoyl-CoA <-> CoA + 3-Oxododecanoyl-CoA | cytosol | 2.3.1.9, 2.3.1.16 | - | -
Hexanoyl-CoA:acetyl-CoA C-acyltransferase | Acetyl-CoA + Hexanoyl-CoA <-> CoA + 3-Oxooctanoyl-CoA | cytosol | 2.3.1.9, 2.3.1.16 | - | -
rxn03796 | CoA + Benzoyl acetyl-CoA <-> H+ + Acetyl-CoA + Benzoyl-CoA | cytosol | 2.3.1.9, 2.3.1.16 | - | -
Acyl-CoA:acetyl-CoA C-acyltransferase | Acetyl-CoA + Acyl-CoA <-> CoA + 3-Oxoacyl-CoA | cytosol | 2.3.1.9, 2.3.1.16 | - | -
Lauroyl-CoA:acetyl-CoA C-acyltransferase | Acetyl-CoA + Lauroyl-CoA <-> CoA + 3-Oxotetradecanoyl-CoA | cytosol | 2.3.1.9, 2.3.1.16 | - | -
rxn07681 | Acetyl-CoA + OPC6-CoA <-> CoA + 3-Oxo-OPC8-CoA | cytosol | 2.3.1.9, 2.3.1.16 | - | -
rxn07685 | Acetyl-CoA + OPC4-CoA <-> CoA + 3-Oxo-OPC6-CoA | cytosol | 2.3.1.9, 2.3.1.16 | - | -
rxn07689 | Acetyl-CoA + (+)-7-Isojasmonic acid CoA <-> CoA + 3-Oxo-OPC4-CoA | cytosol | 2.3.1.9, 2.3.1.16 | - | -
rxn07727 | Acetyl-CoA + (4Z,7Z,10Z,13Z,16Z,19Z)-Docosahexaenoyl-CoA <-> CoA + (6Z,9Z,12Z,15Z,18Z,21Z)-3-Oxotetracosahexa-6,9,12,15,18,21-enoyl-CoA | cytosol | 2.3.1.9, 2.3.1.16 | - | -
rxn07743 | Acetyl-CoA + (4Z,7Z,10Z,13Z,16Z)-Docosapentaenoyl-CoA <-> CoA + (6Z,9Z,12Z,15Z,18Z)-3-Oxotetracosapenta-6,9,12,15,18-enoyl-CoA | cytosol | 2.3.1.9, 2.3.1.16 | - | -
7-methyl-3-oxo-6-octenoyl-CoA:acetyl-CoA C-acyltransferase | CoA + 7-Methyl-3-oxo-6-octenoyl-CoA <-> Acetyl-CoA + 5-Methylhex-4-enoyl-CoA | cytosol | 2.3.1.9, 2.3.1.16 | - | -
3-methylcrotonyl-CoA:acetyl-CoA C-acyltransferase | CoA + 5-Methyl-3-oxo-4-hexenoyl-CoA <-> H+ + Acetyl-CoA + Dimethylacryloyl-CoA | cytosol | 2.3.1.9, 2.3.1.16 | - | -
L-Leucine:2-oxoglutarate aminotransferase | 2-Oxoglutarate + L-Leucine <-> L-Glutamate + 4MOP | cytosol | 2.6.1.42 | NC_019748_1_2667299_2668189 | -
L-Valine:2-oxoglutarate aminotransferase | 2-Oxoglutarate + L-Valine <-> L-Glutamate + 3-Methyl-2-oxobutanoate | cytosol | 2.6.1.42 | NC_019748_1_2667299_2668189 | -
L-Isoleucine:2-oxoglutarate aminotransferase | 2-Oxoglutarate + L-Isoleucine <-> L-Glutamate + 3MOP | cytosol | 2.6.1.42 | NC_019748_1_2667299_2668189 | -
(S)-3-methyl-2-oxopentanoate:NAD+ 2-oxidoreductase (CoA-methylbutanoylating) | NAD + CoA + 3MOP -> CO2 + NADH + 2-Methylbutyryl-CoA | cytosol | 1.2.1.25 | NC_019748_1_957376_958320 | -
3-methyl-2-oxobutanoate:NAD+ oxidoreductase (CoA-mehtylpropanoylating) | NAD + CoA + 3-Methyl-2-oxobutanoate -> CO2 + NADH + Isobutyryl-CoA | cytosol | 1.2.1.25 | NC_019748_1_957376_958320 | -
4-methyl-2-oxopentanoate:NAD+ oxidoreductase (CoA-mehtylpropanoylating) | NAD + CoA + 4MOP -> CO2 + NADH + Isovaleryl-CoA | cytosol | 1.2.1.25 | NC_019748_1_957376_958320 | -
2-methyl-branched-chain-acyl-CoA:NAD+ 2-oxidoreductase | H+ + NADH + Tiglyl-CoA -> NAD + 2-Methylbutyryl-CoA | cytosol | 1.3.8.5, 1.3.1.52 | - | -
acetyl-CoA C-acyltransferase, putative / 3-ketoacyl-CoA thiolase, putative | CoA + 3alpha,7alpha-Dihydroxy-5beta-24-oxocholestanoyl-CoA -> Propionyl-CoA + Chenodeoxyglycocholoyl-CoA | cytosol | 2.3.1.9, 2.3.1.16 | - | -
3-ketoacyl-CoA thiolase | CoA + 3-Oxostearoyl-CoA -> H+ + Acetyl-CoA + Palmitoyl-CoA | cytosol | 2.3.1.9, 2.3.1.16 | - | -

Genes: NC_019748_1_2667299_2668189, NC_019748_1_957376_958320

Subsystem: L-isoleucine degradation I